Glyoxylate and dicarboxylate metabolism in Lacticaseibacillus camelliae DSM 22697 = JCM 13995
Subsystem of Lactobacillus camelliae DSM 22697 = JCM 13995 (Tjmoutinho/Lactobacillus), a genome-scale metabolic model of Lacticaseibacillus camelliae DSM 22697 = JCM 13995. It holds 7 reactions and 9 genes.
The model file names no subsystems; reactions are grouped by the subsystem or pathway that their identifiers have in BiGG, VMH, KEGG or MetaCyc, so a group may be only a fragment of its pathway.

1. (R)-Glycerate:NAD+ oxidoreductase (rxn01280_c), EC 1.1.1.60
   NAD + Glycerate <-> NADH + H+ + Tartronate semialdehyde  (cytosol)
   Genes: (1423730_._3_._peg_._1451 or 1423730_._3_._peg_._1452 or 1423730_._3_._peg_._1453) or (1423730_._3_._peg_._1451 or 1423730_._3_._peg_._1452 or 1423730_._3_._peg_._1453)

2. (R)-Glycerate:NADP+ oxidoreductase (rxn01281_c), EC 1.1.1.60
   NADP + Glycerate <-> NADPH + H+ + Tartronate semialdehyde  (cytosol)
   Genes: (1423730_._3_._peg_._1451 or 1423730_._3_._peg_._1452 or 1423730_._3_._peg_._1453) or (1423730_._3_._peg_._1451 or 1423730_._3_._peg_._1452 or 1423730_._3_._peg_._1453)

3. Glycolate:NADP+ oxidoreductase (rxn00324_c), EC 1.1.1.26, 1.1.1.79
   NADP + Glycolate <-> NADPH + Glyoxalate + H+  (cytosol)
   Genes: (1423730_._3_._peg_._1379 or 1423730_._3_._peg_._1380) and (1423730_._3_._peg_._1379 or 1423730_._3_._peg_._1380)

4. Glycolate:NAD+ oxidoreductase (rxn00512_c), EC 1.1.1.26, 1.1.1.29, 1.1.99.14
   NAD + Glycolate <-> NADH + Glyoxalate + H+  (cytosol)
   Genes: ((1423730_._3_._peg_._1379 or 1423730_._3_._peg_._1380) and (1423730_._3_._peg_._1379 or 1423730_._3_._peg_._1380)) or (1423730_._3_._peg_._1379 or 1423730_._3_._peg_._1380)

5. 4-hydroxy-2-oxoglutarate glyoxylate-lyase (pyruvate-forming) (rxn00328_c), EC 4.1.3.16, 4.1.3.42
   4-Hydroxy-2-oxoglutarate <-> Pyruvate + Glyoxalate  (cytosol)
   Genes: (1423730_._3_._peg_._1920 and 1423730_._3_._peg_._1920) or 1423730_._3_._peg_._1920

6. glycine synthase (rxn00908_c), EC 1.4.4.2, 1.8.1.4, 2.1.2.10
   NAD + Glycine + Tetrahydrofolate <-> NADH + CO2 + NH3 + 5-10-Methylenetetrahydrofolate  (cytosol)
   Genes: 1423730_._3_._peg_._3379

7. hydroxypyruvate carboxy-lyase (glycolaldehyde-forming) (rxn01014_c), EC 4.1.1.40
   H+ + Hydroxypyruvate <-> CO2 + Glycolaldehyde  (cytosol)
   Genes: 1423730_._3_._peg_._515 or 1423730_._3_._peg_._516

Genes: 1423730_._3_._peg_._1451, 1423730_._3_._peg_._1452, 1423730_._3_._peg_._1453, 1423730_._3_._peg_._1379, 1423730_._3_._peg_._1380, 1423730_._3_._peg_._3379, 1423730_._3_._peg_._1920, 1423730_._3_._peg_._515, 1423730_._3_._peg_._516